# De Novo Triacylglycerol Biosynthesis TG(10:0/a-13:0/19:0) (SMP0158760, PW160429)

Organism: Bos taurus
Category: Metabolite Pathway / Metabolic
Propagated by homology from SMP0031929

## Description
A triglyceride (TG, triacylglycerol, TAG, or triacylglyceride) is an ester derived from glycerol and three fatty acids. Triglycerides are the main constituents of body fat in humans and other animals, as well as vegetable fat. They are also present in the blood to enable the bidirectional transference of adipose fat and blood glucose from the liver, and are a major component of human skin oils. (Wikipedia) De novo biosynthesis of triglycerides is also known as the phosphatidic acid pathway, and it is mainly associated with the liver and adipose tissue. All membrane-localized enzymes are coloured dark green in the image. First, dihydroxyacetone phosphate (or glycerone phosphate) from glycolysis is used by the cytosolic enzyme glycerol-3-phosphate dehydrogenase [NAD(+)] to synthesize sn-glycerol 3-phosphate. Second, the mitochondrial outer membrane enzyme glycerol-3-phosphate acyltransferase esterifies an acyl-group to the sn-1 position of sn-glycerol 3-phosphate to form 1-acyl-sn-glycerol 3-phosphate (lysophosphatidic acid or LPA). The next three steps are localized to the endoplasmic reticulum membrane. The enzyme 1-acyl-sn-glycerol-3-phosphate acyltransferase converts LPA into phosphatidic acid (1,2-diacyl-sn-glycerol 3-phosphate) by esterifying an acyl-group to the sn-2 position of the glycerol backbone. Next, magnesium-dependent phosphatidate phosphatase catalyzes the conversion of phosphatidic acid into diacylglycerol. Last, the enzyme diacylglycerol O-acyltransferase synthesizes triacylglycerol from diacylglycerol and a fatty acyl-CoA.

## Proteins
Glycerol-3-phosphate dehydrogenase [NAD(+)], cytoplasmic (GPD1, Q5EA88)

## Metabolites
Anteisotridecanoyl-CoA; Coenzyme A; Decanoyl-CoA; DG(10:0/a-13:0/0:0); Dihydroxyacetone phosphate; Glycerol 3-phosphate; Hydrogen Ion; LysoPA(10:0/0:0); NAD; NADH; Nonadecanoyl-CoA; PA(10:0/a-13:0); Phosphate; TG(10:0/a-13:0/19:0); Water

## Reactions among these elements
1. Dihydroxyacetone phosphate + NADH => Glycerol 3-phosphate + NAD; catalyst: Glycerol-3-phosphate dehydrogenase [NAD(+)], cytoplasmic (GPD1)
2. Decanoyl-CoA + Glycerol 3-phosphate => Coenzyme A + LysoPA(10:0/0:0); catalyst: Glycerol-3-phosphate acyltransferase (GNPAT), glycerol-3-phosphate acyltransferase
3. LysoPA(10:0/0:0) + Anteisotridecanoyl-CoA => Coenzyme A + PA(10:0/a-13:0); catalyst: 1-Acyl-sn-glycerol-3-phosphate acyltransferase (AGPAT1)
4. PA(10:0/a-13:0) + Water => DG(10:0/a-13:0/0:0) + Phosphate; catalyst: Phosphatidate phosphatase
5. DG(10:0/a-13:0/0:0) + Nonadecanoyl-CoA => TG(10:0/a-13:0/19:0) + Coenzyme A; catalyst: Diacylglycerol O-acyltransferase

## References
PMID 16305752, PMID 16276094, PMID 11860120, PMID 19393038, PMID 11827942, PMID 12077321